One subsystem of AGORA2 Acinetobacter baumannii Canada BC 5, a genome-scale metabolic model of Acinetobacter baumannii Canada BC 5, version 2.01: 22 reactions and 26 genes.

1. homoserine O-trans-acetylase, EC 2.3.1.31
   Acetyl-CoA + L-homoserine ⇌ O-Acetyl-L-homoserine + CoA  (cytosol)
   Genes: 903895.3.11.peg

2. O-acetylhomoserine (thiol)-lyase, EC 2.5.1.49
   O-Acetyl-L-homoserine + Hydrogen sulfide → Acetate + H+ + L-homocysteine  (cytosol)
   Genes: 903895.3.1330.peg or 903895.3.2994.peg

3. O-Acetyl-L-homoserine acetate-lyase, EC 2.5.1.49
   O-Acetyl-L-homoserine + Reduced thioredoxin + thiosulfate(2-) ⇌ Acetate + H+ + L-homocysteine + Sulfite + Oxidized thioredoxin  (cytosol)
   Genes: ACINBC5_RS11235 or ACINBC5_RS19345

4. cysteine synthase (Thiosulfate), EC 2.5.1.47
   O-Acetyl-L-serine + Reduced thioredoxin + thiosulfate(2-) ⇌ Acetate + L-cysteine + H+ + Sulfite + Oxidized thioredoxin  (cytosol)
   Genes: ACINBC5_RS21660

5. Cysteine Desulfhydrase, EC 4.4.1.1
   L-cysteine + H2O → Hydrogen sulfide + Ammonium + Pyruvate  (cytosol)
   Genes: ACINBC5_RS18660

6. cysteine synthase, EC 2.5.1.47
   O-Acetyl-L-serine + Hydrogen sulfide → Acetate + L-cysteine + H+  (cytosol)
   Genes: 903895.3.114_7.peg or 903895.3.3473_5.peg

7. O-succinylhomoserine lyase (H2S), irreversible, EC 4.2.99.9
   Hydrogen sulfide + O-Succinyl-L-homoserine → H+ + L-homocysteine + Succinate  (cytosol)
   Genes: ACINBC5_RS19345 or ACINBC5_RS11235

8. Adenosylhomocysteinase, EC 3.3.1.1
   S-Adenosyl-L-homocysteine + H2O ⇌ Adenosine + L-homocysteine  (cytosol)
   Genes: ACINBC5_RS14985

9. Cystathionine Beta-Synthase, EC 4.2.1.22
   L-homocysteine + L-serine → L-cystathionine + H2O  (cytosol)
   Genes: 903895.3.114_7.peg or 903895.3.3473_5.peg

10. cystathionine b-lyase, EC 4.4.1.8
   L-cystathionine + H2O → L-homocysteine + Ammonium + Pyruvate  (cytosol)
   Genes: 903895.3.2856_18.peg

11. homocysteine S-methyltransferase, EC 2.1.1.10
   S-Adenosyl-L-methionine + L-homocysteine → S-Adenosyl-L-homocysteine + H+ + L-methionine  (cytosol)
   Genes: 903895.3.421.peg

12. Methyltransferase, EC 2.1.1.-
   5 Methyltetrahydropteroyltri L glutamate + S-Adenosyl-L-homocysteine + H+ ⇌ S-Adenosyl-L-methionine + Tetrahydropteroyltri L glutamate  (cytosol)
   Genes: ACINBC5_RS06000

13. S-adenosylhomocysteine nucleosidase reversible, EC 3.2.2.9
   S-Adenosyl-L-homocysteine + H2O ⇌ Adenine + S-Ribosyl-L-homocysteine  (cytosol)
   Genes: ACINBC5_RS20945 and ACINBC5_RS20945

14. Methionine Adenosyltransferase, EC 2.5.1.6
   ATP + H2O + L-methionine → S-Adenosyl-L-methionine + phosphate + Diphosphate  (cytosol)
   Genes: ACINBC5_RS10510

15. L-methionine-S-oxide reductase, reversible, EC 1.8.4.13, 1.8.4.14
   L-Methionine Sulfoxide + Reduced thioredoxin ⇌ H2O + L-methionine + Oxidized thioredoxin  (cytosol)
   Genes: ACINBC5_RS23160

16. Homocysteine Methyltransferase, EC 2.1.1.10
   L-homocysteine + S-Methyl-L-methionine → H+ + 2 L-methionine  (cytosol)
   Genes: ACINBC5_RS07015

17. Methionine Synthase, EC 2.1.1.13
   5-Methyltetrahydrofolate + L-homocysteine → H+ + L-methionine + 5,6,7,8-Tetrahydrofolate  (cytosol)
   Genes: 903895.3.470.peg

18. 5 methyltetrahydropteroyltriglutamate homocysteine S methyltransferase, EC 2.1.1.14
   5 Methyltetrahydropteroyltri L glutamate + L-homocysteine → L-methionine + Tetrahydropteroyltri L glutamate  (cytosol)
   Genes: 903895.3.214_18.peg

19. RE3009C
   Phosphoadenosine phosphosulfate + Reduced thioredoxin → 2 H+ + adenosine 3,5-bismonophosphate(4-) + Sulfite + Oxidized thioredoxin  (cytosol)
   Genes: ACINBC5_RS17335 and ACINBC5_RS17335

20. Serine acetyltransferase (EC 2.3.1.30)
   Acetyl-CoA + L-serine → O-Acetyl-L-serine + CoA  (cytosol)
   Genes: 903895.3.1057_1.peg or 903895.3.1114_1.peg or 903895.3.3360_3.peg or 903895.3.3368_3.peg

21. 2-keto-4-methylthiobutyrate transamination, EC 2.6.1.5, 2.6.1.57
   2-keto-4-methylthiobutyrate + L-glutamate → 2-Oxoglutarate + L-methionine  (cytosol)
   Genes: ACINBC5_RS20155

22. L-Serine Ammonia-Lyase Ec:4.3.1.17
   L-serine → Ammonium + Pyruvate  (cytosol)
   Genes: ACINBC5_RS09350 and ACINBC5_RS09350

Genes: ACINBC5_RS06000, ACINBC5_RS14985, ACINBC5_RS20945, 903895.3.1330.peg, 903895.3.2994.peg, ACINBC5_RS11235, ACINBC5_RS19345, ACINBC5_RS18660, 903895.3.114_7.peg, 903895.3.3473_5.peg, ACINBC5_RS21660, 903895.3.2856_18.peg, 903895.3.421.peg, ACINBC5_RS07015, 903895.3.11.peg, ACINBC5_RS10510, 903895.3.470.peg, ACINBC5_RS23160, 903895.3.214_18.peg, ACINBC5_RS17335, 903895.3.1057_1.peg, 903895.3.1114_1.peg, 903895.3.3360_3.peg, 903895.3.3368_3.peg, ACINBC5_RS20155, ACINBC5_RS09350

Subsystem: Methionine and cysteine metabolism